Sulfur Metabolism (SMP0436133)

Organism: Escherichia coli (strain B / REL606)
Category: Metabolite Pathway / Metabolic

Description
The sulfur metabolism pathway starts in three possible ways. The first is the uptake of sulfate through an active transport reaction via a sulfate transport system containing an ATP-binding protein which hydrolyses ATP. Sulfate is converted by the sulfate adenylyltransferase enzymatic complex to adenosine phosphosulfate through the addition of adenine from a molecule of ATP, along with one phosphate group. Adenosine phosphosulfate is further converted to phoaphoadenosine phosphosulfate through an ATP hydrolysis and dehydrogenation reaction by the adenylyl-sulfate kinase. Phoaphoadenosine phosphosulfate is finally dehydrogenated and converted to sulfite by phosphoadenosine phosphosulfate reductase. This reaction requires magnesium, and adenosine 3',5'-diphosphate is the bi-product. A thioredoxin is also oxidized. Sulfite can also be produced from the dehydrogenation of cyanide along with the conversion of thiosulfate to thiocyanate by the thiosulfate sulfurtransferase enzymatic complex. Sulfite next undergoes a series of reactions that lead to the production of pyruvic acid, which is a precursor for pathways such as gluconeogenesis. The first reaction in this series is the conversion of sulfite to hydrogen sulfide through hygrogenation and the deoxygenation of sulfite to form a water molecule. The reaction is catalyzed by the sulfite reductase [NADPH] flavoprotein alpha and beta components. Siroheme, 4Fe-4S, flavin mononucleotide, and FAD function as cofactors or prosthetic groups. Hydrogen sulfide next undergoes dehydrogenation in a reversible reaction to form L-Cysteine and acetic acid, via the cysteine synthase complex and the coenzyme pyridoxal 5'-phosphate. L-Cysteine is dehydrogenated and converted to 2-aminoacrylic acid (a bronsted acid) and hydrogen sulfide(which may be reused) by a larger enzymatic complex composed of cysteine synthase A/B, protein malY, cystathionine-β-lyase, and tryptophanase, along with the coenzyme pyridoxal 5'-phosphate. 2-aminoacrylic acid isomerizes to 2-iminopropanoate, which along with a water molecule and a hydrogen ion is lastly converted to pyruvic acid and ammonium in a spontaneous fashion. The second possible initial starting point for sulfur metabolism is the import of taurine(an alternate sulfur source) into the cytoplasm via the taurine ABC transporter complex. Taurine, oxoglutaric acid, and oxygen are converted to sulfite by the alpha-ketoglutarate-dependent taurine dioxygenase. Carbon dioxide, succinic acid, and aminoacetaldehyde are bi-products of this reaction. Sulfite next enters pyruvic acid synthesis as already described. The third variant of sulfur metabolism starts with the import of an alkyl sulfate into the cytoplasm via an aliphatic sulfonate ABC transporter complex which hydrolyses ATP. The alkyl sulfate is dehydrogenated and along with oxygen is converted to sulfite and an aldehyde by the FMNH2-dependent alkanesulfonate monooxygenase enzyme. Water and flavin mononucleotide(which is used in a subsequent reaction as a prosthetic group) are also produced. Sulfite is next converted to pyruvic acid by the process already described.

References
PMID 2185135, PMID 1316900, PMID 9278503, PMID 16738553, PMID 1332767, PMID 10506196, PMID 8905232, PMID 8955387, PMID 3045764, PMID 1712397, PMID 9097039, PMID 14672665